One subsystem of KBase model GCF_000011305.1, a genome-scale metabolic model of Corynebacterium efficiens YS-314: 16 reactions and 9 genes.
The model file names no subsystems; reactions are grouped by the subsystem or pathway that their identifiers have in BiGG, VMH, KEGG or MetaCyc, so a group may be only a fragment of its pathway.

1. L-Tyrosine:2-oxoglutarate aminotransferase, EC 2.6.1.1, 2.6.1.5, 2.6.1.57
   2-Oxoglutarate + L-Tyrosine <-> L-Glutamate + p-hydroxyphenylpyruvate  (cytosol)
   Genes: CE_RS01215 and CE_RS09950

2. 4-Hydroxyphenylpyruvate:oxygen oxidoreductase (hydroxylating,decarboxylating), EC 1.13.11.27
   O2 + p-hydroxyphenylpyruvate <-> CO2 + Homogentisate  (cytosol)
   Genes: CE_RS02385

3. Chorismate hydroxymutase, EC 5.4.4.2, 5.4.99.6
   Chorismate <-> Isochorismate  (cytosol)
   Genes: CE_RS06955

4. 2-succinyl-5-enolpyruvyl-6-hydroxy-3-cyclohexene-1-carboxylate synthase, EC 2.2.1.9
   2-Oxoglutarate + H+ + Isochorismate -> CO2 + 2-Succinyl-5-enolpyruvyl-6-hydroxy-3-cyclohexene-1-carboxylate  (cytosol)
   Genes: CE_RS02565

5. 2-succinyl-6-hydroxy-2,4-cyclohexadiene-1-carboxylate synthase, EC 4.2.99.20
   2-Succinyl-5-enolpyruvyl-6-hydroxy-3-cyclohexene-1-carboxylate -> Pyruvate + SHCHC  (cytosol)

6. (1R,6R)-6-hydroxy-2-succinylcyclohexa-2,4-diene-1-carboxylate hydrolyase (2-succinylbenzoate-forming), EC 4.2.1.113
   SHCHC -> H2O + Succinylbenzoate  (cytosol)
   Genes: CE_RS02560

7. O-Succinylbenzoate:CoA ligase (AMP-forming), EC 6.2.1.26
   ATP + CoA + Succinylbenzoate -> PPi + AMP + H+ + Succinylbenzoyl-CoA  (cytosol)
   Genes: CE_RS02530

8. O-Succinylbenzoyl-CoA 1,4-dihydroxy-2-naphthoate-lyase, EC 4.1.3.36
   Succinylbenzoyl-CoA -> CoA + 1-4-Dihydroxy-2-naphthoate  (cytosol)
   Genes: CE_RS02550 and CE_RS13750

9. 4-(2-carboxyphenyl)-4-oxobutanoyl-CoA dehydratase (cyclizing), EC 4.1.3.36
   H+ + Succinylbenzoyl-CoA -> H2O + 1,4-Dihydroxy-2-naphthoyl-CoA  (cytosol)
   Genes: CE_RS02550 and CE_RS13750

10. rxn03397_c0, EC 2.1.1.201
   S-Adenosyl-L-methionine + 2-Octaprenyl-6-methoxy-1,4-benzoquinone -> S-Adenosyl-homocysteine + H+ + 2-Octaprenyl-3-methyl-6-methoxy-1,4-benzoquinone  (cytosol)

11. 2-Octaprenyl-3-methyl-6-methoxy-1,4-benzoquinone ,NADPH2:oxygen oxidoreductase, EC 1.14.13.-
   NADPH + O2 + H+ + 2-Octaprenyl-3-methyl-6-methoxy-1,4-benzoquinone -> H2O + NADP + 2-Octaprenyl-3-methyl-5-hydroxy-6-methoxy-1,4-benzoquinone  (cytosol)

12. 3-demethylubiquinone-9 3-o-methyltransferase, EC 2.1.1.64
   S-Adenosyl-L-methionine + 2-Octaprenyl-3-methyl-5-hydroxy-6-methoxy-1,4-benzoquinone -> S-Adenosyl-homocysteine + H+ + Ubiquinone-8  (cytosol)

13. S-adenosyl-L-methionine:3-(all-trans-octaprenyl)benzene-1,2-diol 2-O-methyltransferase, EC 2.1.1.222
   S-Adenosyl-L-methionine + 2-Octaprenyl-6-hydroxyphenol -> S-Adenosyl-homocysteine + H+ + 2-Octaprenyl-6-methoxyphenol  (cytosol)

14. chorismate pyruvate-lyase (4-hydroxybenzoate-forming), EC 4.1.3.40
   Chorismate -> Pyruvate + 4-Hydroxybenzoate  (cytosol)

15. all-trans-octaprenyl-diphosphate:4-hydroxybenzoate 3-octaprenyltransferase, EC 2.5.1.-, 2.5.1.39
   4-Hydroxybenzoate + Farnesylfarnesylgeraniol -> PPi + H+ + 3-Octaprenyl-4-hydroxybenzoate  (cytosol)

16. 3-octaprenyl-4-hydroxybenzoate carboxy-lyase, EC 4.1.1.-
   H+ + 3-Octaprenyl-4-hydroxybenzoate -> CO2 + 2-Octaprenylphenol  (cytosol)

Subsystem: Ubiquinone and other terpenoid-quinone biosynthesis